Glycerophospholipid metabolism in Escherichia coli 93 0056 (part 1 of 2)
Subsystem of AGORA2 Escherichia coli 93 0056, a genome-scale metabolic model of Escherichia coli 93 0056, version 2.01. It holds 209 reactions and 78 genes.

reaction | equation | compartment | EC | gene rule | PMID
AAGPH: 2-Acyl-1-(1-alkenyl)-sn-glycero-3-phosphate hydrolase | 2-Acyl-1-(1-Alkenyl)-Sn-Glycero-3-Phosphate + Water ⇌ 1-Alkenyl-2-acylglycerol + 2 proton + hydrogenphosphate | cytosol | - | WP_001302045.1 | -
AAGCPT: CDPcholine:1-alkenyl-2-acylglycerol cholinephosphotransferase | 1-Alkenyl-2-acylglycerol + CDPcholine ⇌ Choline plasmalogen + CMP + proton | cytosol | - | WP_001295633.1 | -
AGPAT: Acetyl-CoA:1-alkyl-sn-glycero-3-phosphate 2-O-acetyltransferase | 1-alkyl-sn-glycerol 3-phosphate(1-) + Acetyl-CoA + proton ⇌ 2-Acetyl-1-alkyl-sn-glycero-3-phosphate + Coenzyme A | cytosol | - | EC930056_RS13165 or WP_000989419.1 | -
AIHPDCOATA: 14-methyl-hexa-decanoyl-ACP[acyl-carrier-protein] transferase | 14-methyl-hexa-decanoyl-ACP + Coenzyme A ⇌ acyl carrier protein + fa12coa,Anteiso-C17:0 CoA Anteisoheptadecanoyl-CoA | cytosol | 2.3.1.180 | EC930056_RS17185 or EC930056_RS17955 or EC930056_RS28785 | -
2MBCOATA: 2-methylbutanoyl-CoA[acyl-carrier-protein] transferase | 2-methylbutanoyl-CoA(4-) + acyl carrier protein ⇌ 2-methylbutanoyl-ACP,2-methylbutyryl-ACP + Coenzyme A | cytosol | 2.3.1.180 | EC930056_RS17955 or EC930056_RS28785 or EC930056_RS17185 | -
AIPDCOATA: 12-methyl-tetra-decanoyl-ACP[acyl-carrier-protein] transferase | 12-methyl-tetra-decanoyl-ACP + Coenzyme A ⇌ acyl carrier protein + fa4coa,Anteiso-C15:0 CoA Anteisopentadecanoyl-CoA | cytosol | 2.3.1.180 | EC930056_RS17955 or EC930056_RS28785 or EC930056_RS17185 | -
IBCOATA: 2-methylpropionyl-CoA[acyl-carrier-protein] transferase | acyl carrier protein + isobutyryl-CoA(4-) ⇌ 2-methylpropionyl-ACP,isobutyryl-ACP + Coenzyme A | cytosol | 2.3.1.180 | EC930056_RS17185 or EC930056_RS28785 or EC930056_RS17955 | -
IHDCOATA: 14-methyl-pentadecanoyl-ACP[acyl-carrier-protein] transferase | 14-methyl-pentadecanoyl-ACP + Coenzyme A ⇌ acyl carrier protein + fa6coa,Iso-C16:0 CoA Isohexadecanoyl-CoA | cytosol | 2.3.1.180 | EC930056_RS28785 or EC930056_RS17955 or EC930056_RS17185 | -
IHPDCOATA: 15-methyl-hexa-decanoyl-ACP[acyl-carrier-protein] transferase | 15-methyl-hexa-decanoyl-ACP + Coenzyme A ⇌ acyl carrier protein + fa11coa, Iso-C17:0 CoA Isoheptadecanoyl-CoA | cytosol | 2.3.1.180 | EC930056_RS17955 or EC930056_RS28785 or EC930056_RS17185 | -
IPDCOATA: 13-methyl-tetra-decanoyl-ACP[acyl-carrier-protein] transferase | 13-methyl-tetra-decanoyl-ACP + Coenzyme A ⇌ acyl carrier protein + fa3coa,Iso-C15:0 CoA Isopentadecanoyl-CoA | cytosol | 2.3.1.180 | EC930056_RS28785 or EC930056_RS17955 or EC930056_RS17185 | -
ITDCOATA: 12-methyl-tridecanoyl-ACP[acyl-carrier-protein] transferase | 12-methyl-tridecanoyl-ACP + Coenzyme A ⇌ acyl carrier protein + fa1coa,Iso-C14:0 CoA Isotetradecanoyl-CoA | cytosol | 2.3.1.180 | EC930056_RS17955 or EC930056_RS28785 or EC930056_RS17185 | -
IVCOATA: 3-methylbutanoyl-CoA[acyl-carrier-protein] transferase | acyl carrier protein + Isovaleryl-CoA ⇌ 3-methylbutanoyl-ACP,isovaleryl-ACP + Coenzyme A | cytosol | 2.3.1.180 | EC930056_RS17185 or EC930056_RS28785 or EC930056_RS17955 | -
PMTCOATA: hexadecanoyl-ACP[acyl-carrier-protein] transferase | Coenzyme A + Palmitoyl-ACP (n-C16:0ACP) ⇌ acyl carrier protein + Palmitoyl-CoA (n-C16:0CoA) | cytosol | 2.3.1.180 | EC930056_RS17185 or EC930056_RS28785 or EC930056_RS17955 | -
STCOATA: stearyl-ACP[acyl-carrier-protein] transferase | Coenzyme A + Octadecanoyl-ACP (n-C18:0ACP) ⇌ acyl carrier protein + Stearoyl-CoA (n-C18:0CoA) | cytosol | 2.3.1.180 | EC930056_RS17185 or EC930056_RS28785 or EC930056_RS17955 | -
TDCOATA: tetradecanoyl-ACP[acyl-carrier-protein] transferase | Coenzyme A + Myristoyl-ACP (n-C14:0ACP) ⇌ acyl carrier protein + Tetradecanoyl-CoA (n-C14:0CoA) | cytosol | 2.3.1.180 | EC930056_RS17185 or EC930056_RS28785 or EC930056_RS17955 | -
ACOAAGPAT140: myristoyl-1-acylglycerol-3-phosphate O-acyltransferase | 1-tetradecanoyl-sn-glycerol 3-phosphate + Tetradecanoyl-CoA (n-C14:0CoA) → Coenzyme A + 1,2-ditetradecanoyl-sn-glycerol 3-phosphate | cytosol | 2.3.1.51 | WP_000965712.1 or WP_001302735.1 or EC930056_RS06665 | -
DASYN140: CDP-diacylglycerol synthetase (n-C14:0) | CTP + proton + 1,2-ditetradecanoyl-sn-glycerol 3-phosphate → CDP-1,2-ditetradecanoylglycerol + Diphosphate | cytosol | 2.7.7.41 | EC930056_RS14870 or WP_000922446.1 or WP_000890958.1 or EC930056_RS22970 | -
CDAPPA140: CDP-Diacylglycerol pyrophostatase (n-C14:0) | CDP-1,2-ditetradecanoylglycerol + Water → CMP + 2 proton + 1,2-ditetradecanoyl-sn-glycerol 3-phosphate | cytosol | 3.6.1.26 | EC930056_RS02075 or WP_000708998.1 | -
PGSA140: Phosphatidylglycerol synthase (n-C14:0) | CDP-1,2-ditetradecanoylglycerol + Glycerol 3-phosphate → CMP + proton + Phosphatidylglycerophosphate (ditetradecanoyl, n-C14:0) | cytosol | 2.7.8.5 | EC930056_RS12245 or EC930056_RS14875 or WP_001160187.1 | -
PGPP140: phosphatidylglycerol phosphate phosphatase (n-C14:0) | Water + Phosphatidylglycerophosphate (ditetradecanoyl, n-C14:0) → Phosphatidylglycerol (ditetradecanoyl, n-C14:0) + hydrogenphosphate | cytosol | 3.1.3.27 | (EC930056_RS21580 or WP_000154043.1) or (WP_001256538.1 or EC930056_RS15305) | -
CLPNS140: myristoyl-cardiolipin synthase | 2 Phosphatidylglycerol (ditetradecanoyl, n-C14:0) ⇌ cardiolipin (tetratetradecanoyl, n-C14:0) + Glycerol | cytosol | 2.7.8.- | EC930056_RS19590 or EC930056_RS15925 | -
CLPNS160: palmitoyl-cardiolipin synthase | 2 Phosphatidylglycerol (dihexadecanoyl, n-C16:0) ⇌ cardiolipin (tetrahexadecanoyl, n-C16:0) + Glycerol | cytosol | 2.7.8.- | EC930056_RS19590 or EC930056_RS15925 | -
CLPNS180: stearoyl-cardiolipin synthase | 2 Phosphatidylglycerol (dioctadecanoyl, n-C18:0) ⇌ cardiolipin (tetraoctadecanoyl, n-C18:0) + Glycerol | cytosol | 2.7.8.- | EC930056_RS19590 or EC930056_RS15925 | -
CLPNSAI15: anteisopentadecanoyl-cardiolipin synthase | 2 Phosphatidylglycerol (12-methyl-tetradecanoyl, anteiso-C15) ⇌ cardiolipin (12-methyl-tetradecanoyl, anteiso-C15) + Glycerol | cytosol | 2.7.8.- | EC930056_RS15925 or EC930056_RS19590 | -
CLPNSAI17: anteisoheptadecanoyl-cardiolipin synthase | 2 Phosphatidylglycerol (14-methyl-hexadecanoyl, anteiso-C17) ⇌ cardiolipin (14-methyl-hexadecanoyl, anteiso-C17) + Glycerol | cytosol | 2.7.8.- | EC930056_RS15925 or EC930056_RS19590 | -
CLPNSI14: isotetradecanoyl-cardiolipin synthase | 2 Phosphatidylglycerol (12-methyltridecanoyl, iso-C14) ⇌ cardiolipin (12-methyl-tridecanoyl, iso-C14) + Glycerol | cytosol | 2.7.8.- | EC930056_RS19590 or EC930056_RS15925 | -
CLPNSI15: isopentadecanoyl-cardiolipin synthase | 2 Phosphatidylglycerol (13-methyltetradecanoyl, iso-C15) ⇌ cardiolipin (13-methyl-tetradecanoyl, iso-C15) + Glycerol | cytosol | 2.7.8.- | EC930056_RS19590 or EC930056_RS15925 | -
CLPNSI16: isohexadecanoyl-cardiolipin synthase | 2 Phosphatidylglycerol (14-methylpentadecanoyl, iso-C16) ⇌ cardiolipin (14-methyl-pentadecanoyl, iso-C16) + Glycerol | cytosol | 2.7.8.- | EC930056_RS19590 or EC930056_RS15925 | -
CLPNSI17: isoheptadecanoyl-cardiolipin synthase | 2 Phosphatidylglycerol (15-methyl-hexadecanoyl, iso-C17) ⇌ cardiolipin (15-methyl-hexadecanoyl, iso-C17) + Glycerol | cytosol | 2.7.8.- | EC930056_RS19590 or EC930056_RS15925 | -
GLYCDx: Glycerol dehydrogenase | Glycerol + Nicotinamide adenine dinucleotide → glycerone + proton + Nicotinamide adenine dinucleotide - reduced | cytosol | 1.1.1.6 | (EC930056_RS20745 or WP_000374012.1 or EC930056_RS01920) or (EC930056_RS20745 or WP_000374012.1 or EC930056_RS01920) | -
GLYK: Glycerol Kinase | ATP + Glycerol → ADP + Glycerol 3-phosphate + proton | cytosol | 2.7.1.30 | WP_000136788.1 or EC930056_RS02035 | -
G3PAT120: glycerol-3-phosphate acyltransferase (C12:0) | Dodecanoyl-ACP (n-C12:0ACP) + Glycerol 3-phosphate → 1-acyl-sn-glycerol 3-phosphate(2-) + acyl carrier protein | cytosol | 2.3.1.15 | (WP_001272796.1 or EC930056_RS01450) or (EC930056_RS06475 and EC930056_RS17195) | -
AGPAT120: 1-tetradecanoyl-sn-glycerol 3-phosphate O-acyltransferase (n-C12:0) | 1-acyl-sn-glycerol 3-phosphate(2-) + Dodecanoyl-ACP (n-C12:0ACP) → acyl carrier protein + 1,2-didodecanoyl-sn-glycerol 3-phosphate | cytosol | 2.3.1.51 | WP_000965712.1 or EC930056_RS06665 or WP_001302735.1 | -
DASYN120: CDP-diacylglycerol synthetase (n-C12:0) | CTP + proton + 1,2-didodecanoyl-sn-glycerol 3-phosphate → CDP-1,2-didodecanoylglycerol + Diphosphate | cytosol | 2.7.7.41 | WP_000890958.1 or EC930056_RS14870 or WP_000922446.1 or EC930056_RS22970 | -
CDAPPA120: CDP-Diacylglycerol pyrophostatase (n-C12:0) | CDP-1,2-didodecanoylglycerol + Water → CMP + 2 proton + 1,2-didodecanoyl-sn-glycerol 3-phosphate | cytosol | 3.6.1.26 | EC930056_RS02075 or WP_000708998.1 | -
PGSA120: Phosphatidylglycerol synthase (n-C12:0) | CDP-1,2-didodecanoylglycerol + Glycerol 3-phosphate → CMP + proton + Phosphatidylglycerophosphate (didodecanoyl, n-C12:0) | cytosol | 2.7.8.5 | EC930056_RS12245 or WP_001160187.1 or EC930056_RS14875 | -
PGPP120: phosphatidylglycerol phosphate phosphatase (n-C14:0) | Water + Phosphatidylglycerophosphate (didodecanoyl, n-C12:0) → Phosphatidylglycerol (didodecanoyl, n-C12:0) + hydrogenphosphate | cytosol | 3.1.3.27 | (EC930056_RS21580 or WP_000154043.1) or (EC930056_RS15305 or WP_001256538.1) | -
PSSA120: Phosphatidylserine syntase (n-C12:0) | CDP-1,2-didodecanoylglycerol + L-serine → CMP + proton + phosphatidylserine (didodecanoyl, n-C12:0) | cytosol | 2.7.8.8 | EC930056_RS08700 | -
PSD120: Phosphatidylserine decarboxylase (n-C12:0) | proton + phosphatidylserine (didodecanoyl, n-C12:0) → Carbon dioxide + phosphatidylethanolamine (didodecanoyl, n-C12:0) | cytosol | 4.1.1.65 | EC930056_RS00845 | -
LPLIPAL1A120: Lysophospholipase L1 (2-acylglycerophosphotidate, n-C12:0) | 1-acyl-sn-glycerol 3-phosphate(2-) + Water → laurate + Glycerol 3-phosphate + proton | cytosol | 3.1.1.5 | WP_000487652.1 or EC930056_RS02515 | -
G3PAT140: glycerol-3-phosphate acyltransferase (C14:0) | Glycerol 3-phosphate + Myristoyl-ACP (n-C14:0ACP) → 1-tetradecanoyl-sn-glycerol 3-phosphate + acyl carrier protein | cytosol | 2.3.1.15 | (EC930056_RS01450 or WP_001272796.1) or (EC930056_RS17195 and EC930056_RS06475) | -
AGPAT140: 1-tetradecanoyl-sn-glycerol 3-phosphate O-acyltransferase (n-C14:0) | 1-tetradecanoyl-sn-glycerol 3-phosphate + Myristoyl-ACP (n-C14:0ACP) → acyl carrier protein + 1,2-ditetradecanoyl-sn-glycerol 3-phosphate | cytosol | 2.3.1.51 | WP_000965712.1 or WP_001302735.1 or EC930056_RS06665 | -
LPLIPAL1A140: Lysophospholipase L1 (2-acylglycerophosphotidate, n-C14:0) | 1-tetradecanoyl-sn-glycerol 3-phosphate + Water → Glycerol 3-phosphate + proton + tetradecanoate (n-C14:0) | cytosol | 3.1.1.5 | WP_000487652.1 or EC930056_RS02515 | -
G3PAT141: glycerol-3-phosphate acyltransferase (C14:1) | Glycerol 3-phosphate + cis-tetradec-7-enoyl-[acyl-carrier protein] (n-C14:1) → 1-tetradec-7-enoyl-sn-glycerol 3-phosphate + acyl carrier protein | cytosol | 2.3.1.15 | (WP_001272796.1 or EC930056_RS01450) or (EC930056_RS06475 and EC930056_RS17195) | -
AGPAT141: 1-tetradec-7-enoyl-sn-glycerol 3-phosphate O-acyltransferase (n-C14:1) | 1-tetradec-7-enoyl-sn-glycerol 3-phosphate + cis-tetradec-7-enoyl-[acyl-carrier protein] (n-C14:1) → acyl carrier protein + 1,2-ditetradec-7-enoyl-sn-glycerol 3-phosphate | cytosol | 2.3.1.51 | EC930056_RS06665 or WP_001302735.1 or WP_000965712.1 | -
DASYN141: CDP-diacylglycerol synthetase (n-C14:1) | CTP + proton + 1,2-ditetradec-7-enoyl-sn-glycerol 3-phosphate → CDP-1,2-ditetradec-7-enoylglycerol + Diphosphate | cytosol | 2.7.7.41 | WP_000890958.1 or EC930056_RS14870 or WP_000922446.1 or EC930056_RS22970 | -
CDAPPA141: CDP-Diacylglycerol pyrophostatase (n-C14:1) | CDP-1,2-ditetradec-7-enoylglycerol + Water → CMP + 2 proton + 1,2-ditetradec-7-enoyl-sn-glycerol 3-phosphate | cytosol | 3.6.1.26 | EC930056_RS02075 or WP_000708998.1 | -
PGSA141: Phosphatidylglycerol synthase (n-C14:1) | CDP-1,2-ditetradec-7-enoylglycerol + Glycerol 3-phosphate → CMP + proton + Phosphatidylglycerophosphate (ditetradec-7-enoyl, n-C14:1) | cytosol | 2.7.8.5 | WP_001160187.1 or EC930056_RS14875 or EC930056_RS12245 | -
PGPP141: phosphatidylglycerol phosphate phosphatase (n-C14:1) | Water + Phosphatidylglycerophosphate (ditetradec-7-enoyl, n-C14:1) → Phosphatidylglycerol (ditetradec-7-enoyl, n-C14:1) + hydrogenphosphate | cytosol | 3.1.3.27 | (EC930056_RS21580 or WP_000154043.1) or (WP_001256538.1 or EC930056_RS15305) | -
PSSA141: Phosphatidylserine syntase (n-C14:1) | CDP-1,2-ditetradec-7-enoylglycerol + L-serine → CMP + proton + phosphatidylserine (ditetradec-7-enoyl, n-C14:1) | cytosol | 2.7.8.8 | EC930056_RS08700 | -
PSD141: Phosphatidylserine decarboxylase (n-C14:1) | proton + phosphatidylserine (ditetradec-7-enoyl, n-C14:1) → Carbon dioxide + phosphatidylethanolamine (ditetradec-7-enoyl, n-C14:1) | cytosol | 4.1.1.65 | EC930056_RS00845 | -
LPLIPAL1A141: Lysophospholipase L1 (2-acylglycerophosphotidate, n-C14:1) | 1-tetradec-7-enoyl-sn-glycerol 3-phosphate + Water → Glycerol 3-phosphate + proton + tetradecenoate (n-C14:1) | cytosol | 3.1.1.5 | WP_000487652.1 or EC930056_RS02515 | -
G3PAT160: glycerol-3-phosphate acyltransferase (C16:0) | Glycerol 3-phosphate + Palmitoyl-ACP (n-C16:0ACP) → 1-hexadecanoyl-sn-glycerol 3-phosphate + acyl carrier protein | cytosol | 2.3.1.15 | (EC930056_RS01450 or WP_001272796.1) or (EC930056_RS17195 and EC930056_RS06475) | -
ACOAAGPAT160: palmitoyl-1-acylglycerol-3-phosphate O-acyltransferase | 1-hexadecanoyl-sn-glycerol 3-phosphate + Palmitoyl-CoA (n-C16:0CoA) → Coenzyme A + 1,2-dihexadecanoyl-sn-glycerol 3-phosphate | cytosol | 2.3.1.51 | EC930056_RS06665 or WP_001302735.1 or WP_000965712.1 | -
DASYN160: CDP-diacylglycerol synthetase (n-C16:0) | CTP + proton + 1,2-dihexadecanoyl-sn-glycerol 3-phosphate → CDP-1,2-dihexadecanoylglycerol + Diphosphate | cytosol | 2.7.7.41 | EC930056_RS22970 or WP_000890958.1 or EC930056_RS14870 or WP_000922446.1 | -
CDAPPA160: CDP-Diacylglycerol pyrophostatase (n-C16:0) | CDP-1,2-dihexadecanoylglycerol + Water → CMP + 2 proton + 1,2-dihexadecanoyl-sn-glycerol 3-phosphate | cytosol | 3.6.1.26 | WP_000708998.1 or EC930056_RS02075 | -
PGSA160: Phosphatidylglycerol synthase (n-C16:0) | CDP-1,2-dihexadecanoylglycerol + Glycerol 3-phosphate → CMP + proton + Phosphatidylglycerophosphate (dihexadecanoyl, n-C16:0) | cytosol | 2.7.8.5 | EC930056_RS12245 or WP_001160187.1 or EC930056_RS14875 | -
PGPP160: phosphatidylglycerol phosphate phosphatase (n-C16:0) | Water + Phosphatidylglycerophosphate (dihexadecanoyl, n-C16:0) → Phosphatidylglycerol (dihexadecanoyl, n-C16:0) + hydrogenphosphate | cytosol | 3.1.3.27 | (WP_000154043.1 or EC930056_RS21580) or (EC930056_RS15305 or WP_001256538.1) | -
PSSA160: Phosphatidylserine syntase (n-C16:0) | CDP-1,2-dihexadecanoylglycerol + L-serine → CMP + proton + phosphatidylserine (dihexadecanoyl, n-C16:0) | cytosol | 2.7.8.8 | EC930056_RS08700 | -
PSD160: Phosphatidylserine decarboxylase (n-C16:0) | proton + phosphatidylserine (dihexadecanoyl, n-C16:0) → Carbon dioxide + phosphatidylethanolamine (dihexadecanoyl, n-C16:0) | cytosol | 4.1.1.65 | EC930056_RS00845 | -
AGPAT160: 1-hexadecanoyl-sn-glycerol 3-phosphate O-acyltransferase (n-C16:0) | 1-hexadecanoyl-sn-glycerol 3-phosphate + Palmitoyl-ACP (n-C16:0ACP) → acyl carrier protein + 1,2-dihexadecanoyl-sn-glycerol 3-phosphate | cytosol | 2.3.1.51 | EC930056_RS06665 or WP_001302735.1 or WP_000965712.1 | -
LPLIPAL1A160: Lysophospholipase L1 (2-acylglycerophosphotidate, n-C16:0) | 1-hexadecanoyl-sn-glycerol 3-phosphate + Water → Glycerol 3-phosphate + proton + Hexadecanoate (n-C16:0) | cytosol | 3.1.1.5 | EC930056_RS02515 or WP_000487652.1 | -
G3PAT161: glycerol-3-phosphate acyltransferase (C16:1) | Glycerol 3-phosphate + cis-hexadec-9-enoyl-[acyl-carrier protein] (n-C16:1) → 1-hexadec-9-enoyl-sn-glycerol 3-phosphate + acyl carrier protein | cytosol | 2.3.1.15 | (EC930056_RS01450 or WP_001272796.1) or (EC930056_RS17195 and EC930056_RS06475) | -
AGPAT161: 1-hexadec-7-enoyl-sn-glycerol 3-phosphate O-acyltransferase (n-C16:1) | 1-hexadec-9-enoyl-sn-glycerol 3-phosphate + cis-hexadec-9-enoyl-[acyl-carrier protein] (n-C16:1) → acyl carrier protein + 1,2-dihexadec-9-enoyl-sn-glycerol 3-phosphate | cytosol | 2.3.1.51 | WP_000965712.1 or WP_001302735.1 or EC930056_RS06665 | -
DASYN161: CDP-diacylglycerol synthetase (n-C16:1) | CTP + proton + 1,2-dihexadec-9-enoyl-sn-glycerol 3-phosphate → CDP-1,2-dihexadec-9-enoylglycerol + Diphosphate | cytosol | 2.7.7.41 | EC930056_RS22970 or EC930056_RS14870 or WP_000922446.1 or WP_000890958.1 | -
CDAPPA161: CDP-Diacylglycerol pyrophostatase (n-C16:1) | CDP-1,2-dihexadec-9-enoylglycerol + Water → CMP + 2 proton + 1,2-dihexadec-9-enoyl-sn-glycerol 3-phosphate | cytosol | 3.6.1.26 | WP_000708998.1 or EC930056_RS02075 | -
PGSA161: Phosphatidylglycerol synthase (n-C16:1) | CDP-1,2-dihexadec-9-enoylglycerol + Glycerol 3-phosphate → CMP + proton + Phosphatidylglycerophosphate (dihexadec-9-enoyl, n-C16:1) | cytosol | 2.7.8.5 | WP_001160187.1 or EC930056_RS14875 or EC930056_RS12245 | -
PGPP161: phosphatidylglycerol phosphate phosphatase (n-C16:1) | Water + Phosphatidylglycerophosphate (dihexadec-9-enoyl, n-C16:1) → Phosphatidylglycerol (dihexadec-9-enoyl, n-C16:1) + hydrogenphosphate | cytosol | 3.1.3.27 | (WP_000154043.1 or EC930056_RS21580) or (EC930056_RS15305 or WP_001256538.1) | -
PSSA161: Phosphatidylserine syntase (n-C16:1) | CDP-1,2-dihexadec-9-enoylglycerol + L-serine → CMP + proton + phosphatidylserine (dihexadec-9-enoyl, n-C16:1) | cytosol | 2.7.8.8 | EC930056_RS08700 | -
PSD161: Phosphatidylserine decarboxylase (n-C16:1) | proton + phosphatidylserine (dihexadec-9-enoyl, n-C16:1) → Carbon dioxide + phosphatidylethanolamine (dihexadec-9enoyl, n-C16:1) | cytosol | 4.1.1.65 | EC930056_RS00845 | -
LPLIPAL1A161: Lysophospholipase L1 (2-acylglycerophosphotidate, n-C16:1) | 1-hexadec-9-enoyl-sn-glycerol 3-phosphate + Water → Glycerol 3-phosphate + proton + Hexadecenoate (n-C16:1) | cytosol | 3.1.1.5 | WP_000487652.1 or EC930056_RS02515 | -
G3PAT180: glycerol-3-phosphate acyltransferase (C18:0) | Glycerol 3-phosphate + Octadecanoyl-ACP (n-C18:0ACP) → 1-octadecanoyl-sn-glycerol 3-phosphate + acyl carrier protein | cytosol | 2.3.1.15 | (EC930056_RS01450 or WP_001272796.1) or (EC930056_RS17195 and EC930056_RS06475) | -
ACOAAGPAT180: stearoyl-1-acylglycerol-3-phosphate O-acyltransferase | 1-octadecanoyl-sn-glycerol 3-phosphate + Stearoyl-CoA (n-C18:0CoA) → Coenzyme A + 1,2-dioctadecanoyl-sn-glycerol 3-phosphate | cytosol | 2.3.1.51 | WP_001302735.1 or EC930056_RS06665 or WP_000965712.1 | -
DASYN180: CDP-diacylglycerol synthetase (n-C18:0) | CTP + proton + 1,2-dioctadecanoyl-sn-glycerol 3-phosphate → CDP-1,2-dioctadecanoylglycerol + Diphosphate | cytosol | 2.7.7.41 | EC930056_RS22970 or WP_000922446.1 or EC930056_RS14870 or WP_000890958.1 | -
CDAPPA180: CDP-Diacylglycerol pyrophostatase (n-C18:0) | CDP-1,2-dioctadecanoylglycerol + Water → CMP + 2 proton + 1,2-dioctadecanoyl-sn-glycerol 3-phosphate | cytosol | 3.6.1.26 | WP_000708998.1 or EC930056_RS02075 | -
PGSA180: Phosphatidylglycerol synthase (n-C18:0) | CDP-1,2-dioctadecanoylglycerol + Glycerol 3-phosphate → CMP + proton + Phosphatidylglycerophosphate (dioctadecanoyl, n-C18:0) | cytosol | 2.7.8.5 | EC930056_RS14875 or WP_001160187.1 or EC930056_RS12245 | -
PGPP180: phosphatidylglycerol phosphate phosphatase (n-C18:0) | Water + Phosphatidylglycerophosphate (dioctadecanoyl, n-C18:0) → Phosphatidylglycerol (dioctadecanoyl, n-C18:0) + hydrogenphosphate | cytosol | 3.1.3.27 | (EC930056_RS21580 or WP_000154043.1) or (EC930056_RS15305 or WP_001256538.1) | -
PSSA180: Phosphatidylserine syntase (n-C18:0) | CDP-1,2-dioctadecanoylglycerol + L-serine → CMP + proton + phosphatidylserine (dioctadecanoyl, n-C18:0) | cytosol | 2.7.8.8 | EC930056_RS08700 | -
PSD180: Phosphatidylserine decarboxylase (n-C18:0) | proton + phosphatidylserine (dioctadecanoyl, n-C18:0) → Carbon dioxide + phosphatidylethanolamine (dioctadecanoyl, n-C18:0) | cytosol | 4.1.1.65 | EC930056_RS00845 | -
AGPAT180: 1-octadecanoyl-sn-glycerol 3-phosphate O-acyltransferase (n-C18:0) | 1-octadecanoyl-sn-glycerol 3-phosphate + Octadecanoyl-ACP (n-C18:0ACP) → acyl carrier protein + 1,2-dioctadecanoyl-sn-glycerol 3-phosphate | cytosol | 2.3.1.51 | EC930056_RS06665 or WP_001302735.1 or WP_000965712.1 | -
LPLIPAL1A180: Lysophospholipase L1 (2-acylglycerophosphotidate, n-C18:0) | 1-octadecanoyl-sn-glycerol 3-phosphate + Water → Glycerol 3-phosphate + proton + octadecanoate (n-C18:0) | cytosol | 3.1.1.5 | WP_000487652.1 or EC930056_RS02515 | -
G3PAT181: glycerol-3-phosphate acyltransferase (C18:1) | Glycerol 3-phosphate + cis-octadec-11-enoyl-[acyl-carrier protein] (n-C18:1) → 1-octadec-11-enoyl-sn-glycerol 3-phosphate + acyl carrier protein | cytosol | 2.3.1.15 | (WP_001272796.1 or EC930056_RS01450) or (EC930056_RS06475 and EC930056_RS17195) | -
AGPAT181: 1-octadec-7-enoyl-sn-glycerol 3-phosphate O-acyltransferase (n-C18:1) | 1-octadec-11-enoyl-sn-glycerol 3-phosphate + cis-octadec-11-enoyl-[acyl-carrier protein] (n-C18:1) → acyl carrier protein + 1,2-dioctadec-11-enoyl-sn-glycerol 3-phosphate | cytosol | 2.3.1.51 | WP_000965712.1 or EC930056_RS06665 or WP_001302735.1 | -
DASYN181: CDP-diacylglycerol synthetase (n-C18:1) | CTP + proton + 1,2-dioctadec-11-enoyl-sn-glycerol 3-phosphate → CDP-1,2-dioctadec-11-enoylglycerol + Diphosphate | cytosol | 2.7.7.41 | WP_000922446.1 or EC930056_RS14870 or WP_000890958.1 or EC930056_RS22970 | -
CDAPPA181: CDP-Diacylglycerol pyrophostatase (n-C18:1) | CDP-1,2-dioctadec-11-enoylglycerol + Water → CMP + 2 proton + 1,2-dioctadec-11-enoyl-sn-glycerol 3-phosphate | cytosol | 3.6.1.26 | EC930056_RS02075 or WP_000708998.1 | -
PGSA181: Phosphatidylglycerol synthase (n-C18:1) | CDP-1,2-dioctadec-11-enoylglycerol + Glycerol 3-phosphate → CMP + proton + Phosphatidylglycerophosphate (dioctadec-11-enoyl, n-C18:1) | cytosol | 2.7.8.5 | EC930056_RS14875 or WP_001160187.1 or EC930056_RS12245 | -
PGPP181: phosphatidylglycerol phosphate phosphatase (n-C18:1) | Water + Phosphatidylglycerophosphate (dioctadec-11-enoyl, n-C18:1) → Phosphatidylglycerol (dioctadec-11-enoyl, n-C18:1) + hydrogenphosphate | cytosol | 3.1.3.27 | (WP_000154043.1 or EC930056_RS21580) or (EC930056_RS15305 or WP_001256538.1) | -
PSSA181: Phosphatidylserine syntase (n-C18:1) | CDP-1,2-dioctadec-11-enoylglycerol + L-serine → CMP + proton + phosphatidylserine (dioctadec-11-enoyl, n-C18:1) | cytosol | 2.7.8.8 | EC930056_RS08700 | -
PSD181: Phosphatidylserine decarboxylase (n-C18:1) | proton + phosphatidylserine (dioctadec-11-enoyl, n-C18:1) → Carbon dioxide + phosphatidylethanolamine (dioctadec-11-enoyl, n-C18:1) | cytosol | 4.1.1.65 | EC930056_RS00845 | -
LPLIPAL1A181: Lysophospholipase L1 (2-acylglycerophosphotidate, n-C18:1) | 1-octadec-11-enoyl-sn-glycerol 3-phosphate + Water → Glycerol 3-phosphate + proton + octadecenoate (n-C18:1) | cytosol | 3.1.1.5 | EC930056_RS02515 or WP_000487652.1 | -
G3PATAI15: anteisopentadecanoyl-glycerol-3-phosphate O-acyltransferase | fa4coa,Anteiso-C15:0 CoA Anteisopentadecanoyl-CoA + Glycerol 3-phosphate + proton → 1-anteisopentadecanoyl-sn-glycerol 3-phosphate (12-methyl-tetradecanoyl, anteiso-C15) + Coenzyme A | cytosol | 2.3.1.15 | (WP_001272796.1 or EC930056_RS01450) or (EC930056_RS06475 and EC930056_RS17195) | -
ACOAAGPATAI15: anteisopentadecanoyl-1-acylglycerol-3-phosphate O-acyltransferase | 1-anteisopentadecanoyl-sn-glycerol 3-phosphate (12-methyl-tetradecanoyl, anteiso-C15) + fa4coa,Anteiso-C15:0 CoA Anteisopentadecanoyl-CoA → Coenzyme A + proton + 1,2-dianteisopentadecanoyl-sn-glycerol 3-phosphate (12-methyl-tetradecanoyl, anteiso-C15) | cytosol | 2.3.1.51 | WP_001302735.1 or EC930056_RS06665 or WP_000965712.1 | -
DASYNAI15: anteisopentadecanoyl-phosphatidate cytidylyltransferase | CTP + proton + 1,2-dianteisopentadecanoyl-sn-glycerol 3-phosphate (12-methyl-tetradecanoyl, anteiso-C15) → CDP-1,2-dianteisopentadecanoylglycerol (12-methyl-tetradecanoyl, anteiso-C15) + Diphosphate | cytosol | 2.7.7.41 | EC930056_RS14870 or WP_000922446.1 or WP_000890958.1 or EC930056_RS22970 | -
PGSAAI15: anteisopentadecanoyl-CDPdiacylglycerolsn-glycerol-3-phosphate 3-phosphatidyltransferase | CDP-1,2-dianteisopentadecanoylglycerol (12-methyl-tetradecanoyl, anteiso-C15) + Glycerol 3-phosphate → CMP + proton + Phosphatidylglycerophosphate (12-methyl-tetradecanoyl, anteiso-C15) | cytosol | 2.7.8.5 | EC930056_RS12245 or WP_001160187.1 or EC930056_RS14875 | -
PGPPAI15: anteisopentadecanoyl-Phosphatidylglycerophosphate phosphohydrolase | Water + Phosphatidylglycerophosphate (12-methyl-tetradecanoyl, anteiso-C15) → Phosphatidylglycerol (12-methyl-tetradecanoyl, anteiso-C15) + hydrogenphosphate | cytosol | 3.1.3.27 | (WP_000154043.1 or EC930056_RS21580) or (WP_001256538.1 or EC930056_RS15305) | -
PSSAAI15: anteisopentadecanoyl-CDPdiacylglycerol-serine O-phosphatidyltransferase | CDP-1,2-dianteisopentadecanoylglycerol (12-methyl-tetradecanoyl, anteiso-C15) + L-serine → CMP + proton + Phosphatidylserine (12-methyl-tetradecanoyl, anteiso-C15) | cytosol | 2.7.8.8 | EC930056_RS08700 | -
PSDAI15: anteisopentadecanoyl-phosphatidylserine decarboxylase | proton + Phosphatidylserine (12-methyl-tetradecanoyl, anteiso-C15) → Carbon dioxide + Phosphatidylethanolamine (12-methyl-tetradecanoyl, anteiso-C15) | cytosol | 4.1.1.65 | EC930056_RS00845 | -
G3PATAI17: anteisoheptadecanoyl-glycerol-3-phosphate O-acyltransferase | fa12coa,Anteiso-C17:0 CoA Anteisoheptadecanoyl-CoA + Glycerol 3-phosphate → 1-anteisoheptadecanoyl-sn-glycerol 3-phosphate (14-methyl-hexadecanoyl, anteiso-C17) + Coenzyme A | cytosol | 2.3.1.15 | (WP_001272796.1 or EC930056_RS01450) or (EC930056_RS17195 and EC930056_RS06475) | -
ACOAAGPATAI17: anteisoheptadecanoyl-1-acylglycerol-3-phosphate O-acyltransferase | 1-anteisoheptadecanoyl-sn-glycerol 3-phosphate (14-methyl-hexadecanoyl, anteiso-C17) + fa12coa,Anteiso-C17:0 CoA Anteisoheptadecanoyl-CoA → Coenzyme A + 1,2-dianteisoheptadecanoyl-sn-glycerol 3-phosphate (14-methyl-hexadecanoyl, anteiso-C17) | cytosol | 2.3.1.51 | EC930056_RS06665 or WP_001302735.1 or WP_000965712.1 | -
DASYNAI17: anteisoheptadecanoyl-phosphatidate cytidylyltransferase | CTP + proton + 1,2-dianteisoheptadecanoyl-sn-glycerol 3-phosphate (14-methyl-hexadecanoyl, anteiso-C17) → CDP-1,2-dianteisoheptadecanoylglycerol (14-methyl-hexadecanoyl, anteiso-C17) + Diphosphate | cytosol | 2.7.7.41 | EC930056_RS22970 or WP_000890958.1 or EC930056_RS14870 or WP_000922446.1 | -
PGSAAI17: anteisoheptadecanoyl-CDPdiacylglycerolsn-glycerol-3-phosphate 3-phosphatidyltransferase | CDP-1,2-dianteisoheptadecanoylglycerol (14-methyl-hexadecanoyl, anteiso-C17) + Glycerol 3-phosphate → CMP + proton + Phosphatidylglycerophosphate (14-methyl-hexadecanoyl, anteiso-C17) | cytosol | 2.7.8.5 | EC930056_RS12245 or WP_001160187.1 or EC930056_RS14875 | -
PGPPAI17: anteisoheptadecanoyl-Phosphatidylglycerophosphate phosphohydrolase | Water + Phosphatidylglycerophosphate (14-methyl-hexadecanoyl, anteiso-C17) → Phosphatidylglycerol (14-methyl-hexadecanoyl, anteiso-C17) + hydrogenphosphate | cytosol | 3.1.3.27 | (WP_000154043.1 or EC930056_RS21580) or (WP_001256538.1 or EC930056_RS15305) | -
PSSAAI17: anteisoheptadecanoyl-CDPdiacylglycerol-serine O-phosphatidyltransferase | CDP-1,2-dianteisoheptadecanoylglycerol (14-methyl-hexadecanoyl, anteiso-C17) + L-serine → CMP + proton + Phosphatidylserine (14-methyl-hexadecanoyl, anteiso-C17) | cytosol | 2.7.8.8 | EC930056_RS08700 | -
PSDAI17: anteisoheptadecanoyl-phosphatidylserine decarboxylase | proton + Phosphatidylserine (14-methyl-hexadecanoyl, anteiso-C17) → Carbon dioxide + Phosphatidylethanolamine (14-methyl-hexadecanoyl, anteiso-C17) | cytosol | 4.1.1.65 | EC930056_RS00845 | -
G3PATI14: isotetradecanoyl-glycerol-3-phosphate O-acyltransferase | Glycerol 3-phosphate + proton + fa1coa,Iso-C14:0 CoA Isotetradecanoyl-CoA → 1-isotetradecanoyl-sn-glycerol 3-phosphate (12-methyl-tridecanoyl, iso-C14) + Coenzyme A | cytosol | 2.3.1.15 | (WP_001272796.1 or EC930056_RS01450) or (EC930056_RS17195 and EC930056_RS06475) | -